One subsystem of KBase model GCF_000016525.1, a genome-scale metabolic model of Methanobrevibacter smithii ATCC 35061: 9 reactions and 8 genes.
The model file names no subsystems; reactions are grouped by the subsystem or pathway that their identifiers have in BiGG, VMH, KEGG or MetaCyc, so a group may be only a fragment of its pathway.

- 2-Phospho-D-glycerate <-> 3-Phosphoglycerate in the cytosol. 2-Phospho-D-glycerate 2,3-phosphomutase (EC 5.4.2.1, 5.4.2.11, 5.4.2.12), encoded by MSM_RS03290.
- ATP + 3-Phosphoglycerate <-> ADP + 1,3-Bisphospho-D-glycerate in the cytosol. ATP:3-phospho-D-glycerate 1-phosphotransferase (EC 2.7.2.3), encoded by MSM_RS04625.
- NAD + Phosphate + Glyceraldehyde3-phosphate <-> NADH + H+ + 1,3-Bisphospho-D-glycerate in the cytosol. D-Glyceraldehyde-3-phosphate:NAD+ oxidoreductase(phosphorylating) (EC 1.2.1.12, 1.2.1.59), encoded by MSM_RS04845.
- NADPH + H+ + 1,3-Bisphospho-D-glycerate -> NADP + Phosphate + Glyceraldehyde3-phosphate in the cytosol. D-Glyceraldehyde-3-phosphate:NADP+ oxidoreductase(phosphorylating) (EC 1.2.1.13, 1.2.1.59), encoded by MSM_RS04845.
- Glyceraldehyde3-phosphate <-> Glycerone-phosphate in the cytosol. D-glyceraldehyde-3-phosphate aldose-ketose-isomerase (EC 5.3.1.1), encoded by tpiA.
- Pyruvate + TPP + H+ -> CO2 + 2-Hydroxyethyl-ThPP in the cytosol. pyruvate:thiamin diphosphate acetaldehydetransferase (decarboxylating) (EC 1.2.4.1, 2.2.1.6, 4.1.1.1), encoded by ilvN and MSM_RS06190.
- 2-Phospho-D-glycerate <-> H2O + Phosphoenolpyruvate in the cytosol. 2-phospho-D-glycerate hydro-lyase (phosphoenolpyruvate-forming) (EC 4.2.1.11), encoded by eno.
- Glucose-1-phosphate <-> D-glucose-6-phosphate in the cytosol. alpha-D-Glucose 1-phosphate 1,6-phosphomutase (EC 5.4.2.2, 5.4.2.5), encoded by glmM.
- ATP + CoA + Acetate -> ADP + Phosphate + Acetyl-CoA in the cytosol. Acetate:CoA ligase (ADP-forming) (EC 6.2.1.13), no gene assigned.

Subsystem: Glycolysis / Gluconeogenesis